Nicotinate and nicotinamide metabolism in an organism or community that the file does not name
Subsystem of SRR9275266.asm1 (Gibbons-Lab/2021_microbiome_course_data), a genome-scale metabolic model of an organism or community that the file does not name. It holds 3 reactions and 2 genes.
The model file names no subsystems; reactions are grouped by the subsystem or pathway that their identifiers have in BiGG, VMH, KEGG or MetaCyc, so a group may be only a fragment of its pathway.

1. L-aspartate oxidase, EC 1.4.1.21
   L-Aspartate + NAD+ => 2 H+ + Iminoaspartate + NADH  (cytosol)
   Genes: k79_44_42
   Rhea 42440, 42441; KEGG R07410; MetaNetX MNXR96089

2. L-aspartate oxidase, EC 1.4.1.21
   L-Aspartate + NADP+ => 2 H+ + Iminoaspartate + NADPH  (cytosol)
   Genes: k79_44_42
   Rhea 42444, 42445; KEGG R07407; MetaNetX MNXR96090

3. NAPRTase (rev), EC 2.4.2.11
   H+ + Nicotinate + 5-Phospho-alpha-D-ribose 1-diphosphate <=> Nicotinate D-ribonucleotide + Diphosphate  (cytosol)
   Genes: k79_16_43
   Rhea 13393, 13394; MetaNetX MNXR101910